molybdenum cofactor biosynthesis in Pseudoflavonifractor sp. An176
Subsystem of 1965572.0 (lanl/friendlyNets), a genome-scale metabolic model of Pseudoflavonifractor sp. An176. It holds 4 reactions and 5 genes.
The model file names no subsystems; reactions are grouped by the subsystem or pathway that their identifiers have in BiGG, VMH, KEGG or MetaCyc, so a group may be only a fragment of its pathway.

reaction | equation | compartment | EC | gene rule | PMID
rxn45425_c0 | A(H2) + S-Adenosyl-L-methionine + GTP ⇌ 5'-Deoxyadenosine + an oxidized electron carrier + (8S)-3',8-cyclo-7,8-dihydroguanosine 5'-triphosphate + L-Methionine + H+ | cytosol | 4.1.99.22 | WP_087228559.1 | -
rxn45996_c0 | H2O + (8S)-3',8-cyclo-7,8-dihydroguanosine 5'-triphosphate ⇌ 8-amino-2,12,12-trihydroxy-4,4a,5a,6,9,10,11,11a,12,12a-decahydro-[1,3,2]dioxaphosphinino[4',5':5,6]pyrano[3,2-g]pteridine 2-oxide + PPi | cytosol | 4.6.1.17 | WP_087228563.1 | -
rxn16574_c0: ATP:molybdopterin adenylyltransferase | Molybdopterin + ATP ⇌ PPi + 5'-O-{[({[(5aR,8R,9aR)-2-amino-4-oxo-6-sulfanyl-7-sulfido-3,5,5a,8,9a,10-hexahydro-4H-pyrano[3,2-g]pteridin-8-yl]methoxy}phosphinato)oxy]phosphinato}adenosine | cytosol | 2.7.7.75 | WP_087228555.1 | -
rxn16583_c0: adenylyl-molybdopterin:molybdate molybdate transferase (AMP-forming) | Molybdate + 5'-O-{[({[(5aR,8R,9aR)-2-amino-4-oxo-6-sulfanyl-7-sulfido-3,5,5a,8,9a,10-hexahydro-4H-pyrano[3,2-g]pteridin-8-yl]methoxy}phosphinato)oxy]phosphinato}adenosine + H+ → Mo-molybdopterin + H2O + AMP | cytosol | 2.10.1.1 | WP_087228567.1 or WP_087228565.1 | -